5_Hermetia_illucens_01 (BigDataInSilicoBiologyGroup/Hermetia_illucens_metabolic_model): Oxidative Phosphorylation
Organism: an organism or community that the file does not name
4 reactions and 1 gene.

1. nucleoside-triphosphate—adenylate kinase
   AMP + H+ + Triphosphate ⇌ ADP + Diphosphate  (cytosol)
   Note: added h for balanced reaction || Biocyc: 2,7,4,10 with same reaction || Kegg: 2,7,4,1 reaction not for dmel|| Brenda: Same as Biocyc but for Bos taurus // CHANGING AMP TO ATP BREAKS MODEL

2. ATP maintenance requirement, EC 3.6.1.15, 3.6.1.3, 3.6.1.5
   ATP + H2O (mito) → ADP + H+ (mito) + Phosphate  (mitochondrion)
   Genes: XP_037904318.1
   Note: Brenda: irr (human)

3. ATP synthase (four protons for one ATP), EC 3.6.3.14
   ADP [mitochondrion] + 4 H+ [cytosol] + Phosphate [mitochondrion] ⇌ ATP [mitochondrion] + H2O (mito) [mitochondrion] + 3 H+ (mito) [mitochondrion]
   Genes: XP_037904318.1
   Note: Brenda: rev (Rattus norvegicus) // BioCyc: rev

4. diphosphate phosphohydrolase
   H2O (mito) + Diphosphate → H+ (mito) + 2 Phosphate  (mitochondrion)
   Note: MAYBE PPIabc from BIGG ?